Organism: Bos taurus
Category: Metabolic
Propagated by homology from PW036716

Description:
A triglyceride (TG, triacylglycerol, TAG, or triacylglyceride) is an ester derived from glycerol and three fatty acids. Triglycerides are the main constituents of body fat in humans and other animals, as well as vegetable fat. They are also present in the blood to enable the bidirectional transference of adipose fat and blood glucose from the liver, and are a major component of human skin oils. (Wikipedia) De novo biosynthesis of triglycerides is also known as the phosphatidic acid pathway, and it is mainly associated with the liver and adipose tissue. All membrane-localized enzymes are coloured dark green in the image. First, dihydroxyacetone phosphate (or glycerone phosphate) from glycolysis is used by the cytosolic enzyme glycerol-3-phosphate dehydrogenase [NAD(+)] to synthesize sn-glycerol 3-phosphate. Second, the mitochondrial outer membrane enzyme glycerol-3-phosphate acyltransferase esterifies an acyl-group to the sn-1 position of sn-glycerol 3-phosphate to form 1-acyl-sn-glycerol 3-phosphate (lysophosphatidic acid or LPA). The next three steps are localized to the endoplasmic reticulum membrane. The enzyme 1-acyl-sn-glycerol-3-phosphate acyltransferase converts LPA into phosphatidic acid (1,2-diacyl-sn-glycerol 3-phosphate) by esterifying an acyl-group to the sn-2 position of the glycerol backbone. Next, magnesium-dependent phosphatidate phosphatase catalyzes the conversion of phosphatidic acid into diacylglycerol. Last, the enzyme diacylglycerol O-acyltransferase synthesizes triacylglycerol from diacylglycerol and a fatty acyl-CoA.

Reactions among these elements:
1. Dihydroxyacetone phosphate + NADH => Glycerol 3-phosphate + NAD; enzyme: Glycerol-3-phosphate dehydrogenase [NAD(+)], cytoplasmic (GPD1)
2. Heneicosanoyl-CoA + Glycerol 3-phosphate => Coenzyme A + LysoPA(21:0/0:0); enzyme: Glycerol-3-phosphate acyltransferase (GNPAT)
3. LysoPA(21:0/0:0) + Isoheptadecanoyl-CoA => Coenzyme A + PA(21:0/i-17:0); enzyme: 1-Acyl-sn-glycerol-3-phosphate acyltransferase (AGPAT1)
4. PA(21:0/i-17:0) + Water => DG(21:0/i-17:0/0:0) + Phosphate; enzyme: Phosphatidate phosphatase
5. DG(21:0/i-17:0/0:0) + Heptadecanoyl-CoA => TG(21:0/i-17:0/17:0) + Coenzyme A; enzyme: Diacylglycerol O-acyltransferase

Proteins:
Glycerol-3-phosphate dehydrogenase [NAD(+)], cytoplasmic (GPD1, Q5EA88)

Metabolites:
Coenzyme A; DG(21:0/i-17:0/0:0); Dihydroxyacetone phosphate; Glycerol 3-phosphate; Heneicosanoyl-CoA; Heptadecanoyl-CoA; Hydrogen Ion; Isoheptadecanoyl-CoA; LysoPA(21:0/0:0); NAD; NADH; PA(21:0/i-17:0); Phosphate; TG(21:0/i-17:0/17:0); Water

Pathway: De Novo Triacylglycerol Biosynthesis TG(21:0/i-17:0/17:0) (PW162697)